# Metabolic pathways - Thermococcus guaymasensis (part 1 of 3)
KEGG pathway tgy01100
Organism: Thermococcus guaymasensis (Prokaryotes > Archaea > Methanobacteriota > Thermococcus)
Derived from the reference map by orthology, which does not show that the pathway is active here.
Class: Pathway map

[Glycolysis (Embden-Meyerhof pathway), glucose => pyruvate (module M00001, complete in this genome)]
1) alpha-D-Glucose <=> alpha-D-Glucose 6-phosphate. alpha-D-Glucose + ADP <=> alpha-D-Glucose 6-phosphate + AMP (R09085, EC 2.7.1.147). Catalysed by ADP-dependent phosphofructokinase/glucokinase: X802_00245, X802_07910.
2) alpha-D-Glucose 6-phosphate <=> D-Fructose 6-phosphate (R13199, EC 5.3.1.9). Catalysed by glucose-6-phosphate isomerase, archaeal: X802_08935.
3) D-Fructose 6-phosphate <=> D-Fructose 1,6-bisphosphate. ADP + D-Fructose 6-phosphate <=> AMP + D-Fructose 1,6-bisphosphate (R05805, EC 2.7.1.146). Catalysed by ADP-dependent phosphofructokinase/glucokinase: X802_00245, X802_07910.
4) D-Fructose 1,6-bisphosphate <=> Glycerone phosphate + D-Glyceraldehyde 3-phosphate (R01068, EC 4.1.2.13). Catalysed by fructose 1,6-bisphosphate aldolase/phosphatase: X802_04460; fructose-bisphosphate aldolase, class I: X802_01700.
5) Glycerone phosphate <=> D-Glyceraldehyde 3-phosphate. D-Glyceraldehyde 3-phosphate <=> Glycerone phosphate (R01015, EC 5.3.1.1). Catalysed by triosephosphate isomerase (TIM): X802_05030.
6) D-Glyceraldehyde 3-phosphate <=> 3-Phospho-D-glyceroyl phosphate. D-Glyceraldehyde 3-phosphate + Orthophosphate + NAD+ <=> 3-Phospho-D-glyceroyl phosphate + NADH + H+ (R01061, EC 1.2.1.59). Catalysed by glyceraldehyde-3-phosphate dehydrogenase (NAD(P)+) (phosphorylating): X802_01260. Alternatively: D-Glyceraldehyde 3-phosphate + Orthophosphate + NADP+ <=> 3-Phospho-D-glyceroyl phosphate + NADPH + H+ (R01063, EC 1.2.1.59). Catalysed by glyceraldehyde-3-phosphate dehydrogenase (NAD(P)+) (phosphorylating): X802_01260.
7) 3-Phospho-D-glyceroyl phosphate <=> 3-Phospho-D-glycerate. ATP + 3-Phospho-D-glycerate <=> ADP + 3-Phospho-D-glyceroyl phosphate (R01512, EC 2.7.2.3). Catalysed by phosphoglycerate kinase: X802_09465.
  Alternative to steps 6-7: D-Glyceraldehyde 3-phosphate <=> 3-Phospho-D-glycerate. D-Glyceraldehyde 3-phosphate + H2O + 2 Oxidized ferredoxin <=> 3-Phospho-D-glycerate + 2 H+ + 2 Reduced ferredoxin (R07159, EC 1.2.7.6). Catalysed by glyceraldehyde-3-phosphate dehydrogenase (ferredoxin): X802_04465.
8) 3-Phospho-D-glycerate <=> 2-Phospho-D-glycerate. 2-Phospho-D-glycerate <=> 3-Phospho-D-glycerate (R01518, EC 5.4.2.12). Catalysed by 2,3-bisphosphoglycerate-independent phosphoglycerate mutase: X802_06750.
9) 2-Phospho-D-glycerate <=> Phosphoenolpyruvate. 2-Phospho-D-glycerate <=> Phosphoenolpyruvate + H2O (R00658, EC 4.2.1.11). Catalysed by enolase 1/2/3: X802_02770, eno (X802_04345).
10) Phosphoenolpyruvate <=> Pyruvate. ATP + Pyruvate <=> ADP + Phosphoenolpyruvate (R00200, EC 2.7.1.40). Catalysed by pyruvate kinase: X802_00575.

[Gluconeogenesis, oxaloacetate => fructose-6P (module M00003, complete in this genome)]
1) Oxaloacetate <=> Phosphoenolpyruvate. GTP + Oxaloacetate <=> GDP + Phosphoenolpyruvate + CO2 (R00431, EC 4.1.1.32). Catalysed by phosphoenolpyruvate carboxykinase (GTP): X802_01805. Alternatively: ITP + Oxaloacetate <=> IDP + Phosphoenolpyruvate + CO2 (R00726, EC 4.1.1.32). Catalysed by phosphoenolpyruvate carboxykinase (GTP): X802_01805.
2) Phosphoenolpyruvate <=> 2-Phospho-D-glycerate. Reaction R00658 (X802_02770, eno), as in step 9 of module M00001.
3) 2-Phospho-D-glycerate <=> 3-Phospho-D-glycerate. Reaction R01518 (X802_06750), as in step 8 of module M00001.
4) 3-Phospho-D-glycerate <=> 3-Phospho-D-glyceroyl phosphate. Reaction R01512 (X802_09465), as in step 7 of module M00001.
5) 3-Phospho-D-glyceroyl phosphate <=> D-Glyceraldehyde 3-phosphate. Reaction R01061 (X802_01260), as in step 6 of module M00001. Alternatively: Reaction R01063 (X802_01260), as in step 6 of module M00001.
6) D-Glyceraldehyde 3-phosphate <=> Glycerone phosphate. Reaction R01015 (X802_05030), as in step 5 of module M00001.
7) Glycerone phosphate + D-Glyceraldehyde 3-phosphate <=> D-Fructose 1,6-bisphosphate. Reaction R01068 (X802_04460, X802_01700), as in step 4 of module M00001.
8) D-Fructose 1,6-bisphosphate <=> D-Fructose 6-phosphate. D-Fructose 1,6-bisphosphate + H2O <=> D-Fructose 6-phosphate + Orthophosphate (R00762, EC 3.1.3.11). Catalysed by fructose 1,6-bisphosphate aldolase/phosphatase: X802_04460.

[Pentose bisphosphate pathway (nucleoside degradation), archaea, nucleoside/NMP => 3-PGA/glycerone phosphate (module M00968, complete in this genome)]
1) Uridine <=> alpha-D-Ribose 1-phosphate. Uridine + Orthophosphate <=> Uracil + alpha-D-Ribose 1-phosphate (R01876, EC 2.4.2.3). Catalysed by uridine phosphorylase: X802_01535.
2) New starting compound: Guanosine <=> alpha-D-Ribose 1-phosphate. Guanosine + Orthophosphate <=> Guanine + alpha-D-Ribose 1-phosphate (R02147, EC 2.4.2.15). Catalysed by guanosine phosphorylase: X802_02715.
3) alpha-D-Ribose 1-phosphate <=> D-Ribose 1,5-bisphosphate. ADP + alpha-D-Ribose 1-phosphate <=> AMP + D-Ribose 1,5-bisphosphate (R11535, EC 2.7.1.212). Catalysed by alpha-D-ribose-1-phosphate 5-kinase (ADP): X802_04655.
4) New starting compound: AMP <=> D-Ribose 1,5-bisphosphate. AMP + Orthophosphate <=> Adenine + D-Ribose 1,5-bisphosphate (R10836, EC 2.4.2.57). Catalysed by AMP phosphorylase: X802_02315.
5) New starting compound: CMP <=> D-Ribose 1,5-bisphosphate. CMP + Orthophosphate <=> Cytosine + D-Ribose 1,5-bisphosphate (R10837, EC 2.4.2.57). Catalysed by AMP phosphorylase: X802_02315.
6) New starting compound: UMP <=> D-Ribose 1,5-bisphosphate. UMP + Orthophosphate <=> Uracil + D-Ribose 1,5-bisphosphate (R10838, EC 2.4.2.57). Catalysed by AMP phosphorylase: X802_02315.
7) D-Ribose 1,5-bisphosphate <=> D-Ribulose 1,5-bisphosphate (R10555, EC 5.3.1.29). Catalysed by ribose 1,5-bisphosphate isomerase: X802_01085.
8) D-Ribulose 1,5-bisphosphate <=> 3-Phospho-D-glycerate. D-Ribulose 1,5-bisphosphate + Oxygen <=> 3-Phospho-D-glycerate + 2-Phosphoglycolate (R03140, EC 4.1.1.39). Catalysed by ribulose-bisphosphate carboxylase large chain: X802_01655.
9) From the product of step 7: D-Ribulose 1,5-bisphosphate <=> D-Ribulose 1-phosphate. Reaction R13090. No gene is listed for this step.
10) D-Ribulose 1-phosphate <=> Glycerone phosphate. D-Ribulose 1-phosphate <=> Glycerone phosphate + Glycolaldehyde (R12696, EC 4.1.2.17). Catalysed by L-fuculose-phosphate aldolase: X802_04390.

[C5 isoprenoid biosynthesis, mevalonate pathway, archaea (module M00849, complete in this genome)]
1) Acetyl-CoA <=> Acetoacetyl-CoA. 2 Acetyl-CoA <=> CoA + Acetoacetyl-CoA (R00238, EC 2.3.1.9). Catalysed by acetyl-CoA C-acetyltransferase: X802_06240.
2) Acetoacetyl-CoA + Acetyl-CoA <=> (S)-3-Hydroxy-3-methylglutaryl-CoA. (S)-3-Hydroxy-3-methylglutaryl-CoA + CoA <=> Acetyl-CoA + H2O + Acetoacetyl-CoA (R01978, EC 2.3.3.10). Catalysed by hydroxymethylglutaryl-CoA synthase: X802_06245.
3) (S)-3-Hydroxy-3-methylglutaryl-CoA <=> (R)-Mevalonate. (R)-Mevalonate + CoA + 2 NADP+ <=> (S)-3-Hydroxy-3-methylglutaryl-CoA + 2 NADPH + 2 H+ (R02082, EC 1.1.1.34). Catalysed by hydroxymethylglutaryl-CoA reductase (NADPH): X802_08090.
4) (R)-Mevalonate <=> (R)-5-Phosphomevalonate. ATP + (R)-Mevalonate <=> ADP + (R)-5-Phosphomevalonate (R02245, EC 2.7.1.36). Catalysed by mevalonate kinase: X802_01555.
5) (R)-5-Phosphomevalonate <=> trans-Anhydromevalonate 5-phosphate. (R)-5-Phosphomevalonate <=> trans-Anhydromevalonate 5-phosphate + H2O (R12894, EC 4.2.1.182). Catalysed by phosphomecalonate degydratase small subunit: X802_08770; phosphomecalonate degydratase large subunit: X802_08765.
6) trans-Anhydromevalonate 5-phosphate <=> Isopentenyl phosphate. trans-Anhydromevalonate 5-phosphate <=> Isopentenyl phosphate + CO2 (R12895, EC 4.1.1.126). Catalysed by flavin prenyltransferase: X802_08820; anhydromevalonate phosphate decarboxylase: X802_01205.
7) From the product of step 3: (R)-Mevalonate <=> (R)-Mevalonate 3-phosphate. Reaction R10779. No gene is listed for this step.
8) (R)-Mevalonate 3-phosphate <=> (R)-Mevalonate 3,5-bisphosphate. Reaction R10780. No gene is listed for this step.
9) (R)-Mevalonate 3,5-bisphosphate <=> Isopentenyl phosphate. Reaction R10781. No gene is listed for this step.
10) Isopentenyl phosphate <=> Isopentenyl diphosphate. ATP + Isopentenyl phosphate <=> ADP + Isopentenyl diphosphate (R10093, EC 2.7.4.26). Catalysed by isopentenyl phosphate kinase: X802_01560.
11) Isopentenyl diphosphate <=> Dimethylallyl diphosphate (R01123, EC 5.3.3.2). Catalysed by isopentenyl-diphosphate Delta-isomerase: X802_02500.

[Coenzyme A biosynthesis, archaea, 2-oxoisovalerate => 4-phosphopantoate => CoA (module M00914, complete in this genome)]
1) 3-Methyl-2-oxobutanoic acid <=> 2-Dehydropantoate. 5,10-Methylenetetrahydrofolate + 3-Methyl-2-oxobutanoic acid + H2O <=> Tetrahydrofolate + 2-Dehydropantoate (R01226, EC 2.1.2.11). Catalysed by 3-methyl-2-oxobutanoate hydroxymethyltransferase: X802_00385.
2) 2-Dehydropantoate <=> (R)-Pantoate. (R)-Pantoate + NADP+ <=> 2-Dehydropantoate + NADPH + H+ (R02472, EC 1.1.1.169). Catalysed by 2-dehydropantoate 2-reductase: X802_05430.
3) (R)-Pantoate <=> (R)-4-Phosphopantoate. ATP + (R)-Pantoate <=> ADP + (R)-4-Phosphopantoate (R09378, EC 2.7.1.169). Catalysed by pantoate kinase: X802_01490.
4) (R)-4-Phosphopantoate <=> D-4'-Phosphopantothenate. ATP + (R)-4-Phosphopantoate + beta-Alanine <=> AMP + Diphosphate + D-4'-Phosphopantothenate (R09379, EC 6.3.2.36). Catalysed by 4-phosphopantoate---beta-alanine ligase: X802_05910.
5) D-4'-Phosphopantothenate <=> (R)-4'-Phosphopantothenoyl-L-cysteine. CTP + D-4'-Phosphopantothenate + L-Cysteine <=> CMP + Diphosphate + (R)-4'-Phosphopantothenoyl-L-cysteine (R04231, EC 6.3.2.5). Catalysed by phosphopantothenoylcysteine decarboxylase / phosphopantothenate---cysteine ligase: X802_01270.
6) (R)-4'-Phosphopantothenoyl-L-cysteine <=> Pantetheine 4'-phosphate. (R)-4'-Phosphopantothenoyl-L-cysteine <=> Pantetheine 4'-phosphate + CO2 (R03269, EC 4.1.1.36). Catalysed by phosphopantothenoylcysteine decarboxylase / phosphopantothenate---cysteine ligase: X802_01270.
7) Pantetheine 4'-phosphate <=> Dephospho-CoA. ATP + Pantetheine 4'-phosphate <=> Diphosphate + Dephospho-CoA (R03035, EC 2.7.7.3). Catalysed by pantetheine-phosphate adenylyltransferase: X802_03805.
8) Dephospho-CoA <=> CoA. GTP + Dephospho-CoA <=> GDP + CoA (R12608, EC 2.7.1.237). Catalysed by GTP-dependent dephospho-CoA kinase: X802_06475.

[Pyrimidine ribonucleotide biosynthesis, UMP => UDP/UTP,CDP/CTP (module M00052, complete in this genome)]
1) UMP <=> UDP. ATP + UMP <=> ADP + UDP (R00158, EC 2.7.4.22). Catalysed by uridylate kinase: X802_05655.
2) UDP <=> UTP. ATP + UDP <=> ADP + UTP (R00156, EC 2.7.4.6). Catalysed by nucleoside-diphosphate kinase: X802_02110.
3) UTP <=> CTP. ATP + UTP + Ammonia <=> ADP + Orthophosphate + CTP (R00571, EC 6.3.4.2). Catalysed by CTP synthase: pyrG (X802_01230). Alternatively: ATP + UTP + L-Glutamine + H2O <=> ADP + Orthophosphate + CTP + L-Glutamate (R00573, EC 6.3.4.2). Catalysed by CTP synthase: pyrG.
4) CTP <=> CDP. ATP + CDP <=> ADP + CTP (R00570, EC 2.7.4.6). Catalysed by nucleoside-diphosphate kinase: X802_02110.

[Molybdenum cofactor biosynthesis, GTP => molybdenum cofactor (module M00880, complete in this genome)]
1) GTP <=> (8S)-3',8-Cyclo-7,8-dihydroguanosine 5'-triphosphate. GTP + S-Adenosyl-L-methionine + Reduced acceptor <=> (8S)-3',8-Cyclo-7,8-dihydroguanosine 5'-triphosphate + 5'-Deoxyadenosine + L-Methionine + Acceptor (R09394, EC 4.1.99.22). Catalysed by GTP 3',8-cyclase: X802_05285.
2) (8S)-3',8-Cyclo-7,8-dihydroguanosine 5'-triphosphate <=> Precursor Z. (8S)-3',8-Cyclo-7,8-dihydroguanosine 5'-triphosphate + H2O <=> Precursor Z + Diphosphate (R11372, EC 4.6.1.17). Catalysed by cyclic pyranopterin monophosphate synthase: X802_09145.
3) Precursor Z <=> Molybdopterin. Precursor Z + 2 Thiocarboxy-[sulfur-carrier protein] <=> Molybdopterin + 2 Sulfur-carrier protein (R09395, EC 2.8.1.12). Catalysed by molybdopterin synthase catalytic subunit: X802_04810.
4) Molybdopterin <=> Adenylated molybdopterin. ATP + Molybdopterin <=> Diphosphate + Adenylated molybdopterin (R09726, EC 2.7.7.75). Catalysed by molybdopterin adenylyltransferase: X802_00070.
5) Adenylated molybdopterin <=> Molybdoenzyme molybdenum cofactor. Adenylated molybdopterin + Molybdate <=> Molybdoenzyme molybdenum cofactor + AMP + H2O (R09735, EC 2.10.1.1). Catalysed by molybdopterin molybdotransferase: X802_00065, X802_02660.

[Thiamine biosynthesis, archaea, AIR (+ NAD+) => TMP/TPP (module M00896, complete in this genome)]
1) Glycine + NAD+ <=> ADP-5-ethyl-4-methylthiazole-2-carboxylate. NAD+ + Glycine + Hydrogen sulfide <=> Nicotinamide + ADP-5-ethyl-4-methylthiazole-2-carboxylate + 3 H2O (R12026, EC 2.4.2.59). Catalysed by sulfide-dependent adenosine diphosphate thiazole synthase: X802_10050.
2) ADP-5-ethyl-4-methylthiazole-2-carboxylate <=> 2-(2-Carboxy-4-methylthiazol-5-yl)ethyl phosphate. Reaction R10711. No gene is listed for this step.
3) New starting compound: Aminoimidazole ribotide <=> 4-Amino-2-methyl-5-(phosphooxymethyl)pyrimidine. Aminoimidazole ribotide + S-Adenosyl-L-methionine <=> 4-Amino-2-methyl-5-(phosphooxymethyl)pyrimidine + 5'-Deoxyadenosine + L-Methionine + Formate + CO (R03472, EC 4.1.99.17). Catalysed by phosphomethylpyrimidine synthase: X802_10045.
4) 4-Amino-2-methyl-5-(phosphooxymethyl)pyrimidine <=> 4-Amino-5-hydroxymethyl-2-methylpyrimidine diphosphate. ATP + 4-Amino-2-methyl-5-(phosphooxymethyl)pyrimidine <=> ADP + 4-Amino-5-hydroxymethyl-2-methylpyrimidine diphosphate (R04509, EC 2.7.4.7). Catalysed by hydroxymethylpyrimidine kinase / phosphomethylpyrimidine kinase / thiamine-phosphate diphosphorylase: X802_10055.
5) 4-Amino-5-hydroxymethyl-2-methylpyrimidine diphosphate + 2-(2-Carboxy-4-methylthiazol-5-yl)ethyl phosphate <=> Thiamin monophosphate. 4-Amino-5-hydroxymethyl-2-methylpyrimidine diphosphate + 2-(2-Carboxy-4-methylthiazol-5-yl)ethyl phosphate <=> Thiamin monophosphate + Diphosphate + CO2 (R10712, EC 2.5.1.3). Catalysed by hydroxymethylpyrimidine kinase / phosphomethylpyrimidine kinase / thiamine-phosphate diphosphorylase: X802_10055.
6) Thiamin monophosphate <=> Thiamin diphosphate. ATP + Thiamin monophosphate <=> ADP + Thiamin diphosphate (R00617, EC 2.7.4.16). Catalysed by thiamine-monophosphate kinase: X802_06130.

[Adenine ribonucleotide biosynthesis, IMP => ADP,ATP (module M00049, complete in this genome)]
1) IMP <=> N6-(1,2-Dicarboxyethyl)-AMP. GTP + IMP + L-Aspartate <=> GDP + Orthophosphate + N6-(1,2-Dicarboxyethyl)-AMP (R01135, EC 6.3.4.4). Catalysed by adenylosuccinate synthase: X802_09420.
2) N6-(1,2-Dicarboxyethyl)-AMP <=> AMP. N6-(1,2-Dicarboxyethyl)-AMP <=> Fumarate + AMP (R01083, EC 4.3.2.2). Catalysed by adenylosuccinate lyase: X802_00580.
3) AMP <=> ADP. ATP + AMP <=> 2 ADP (R00127, EC 2.7.4.3). Catalysed by adenylate kinase: X802_02495, X802_03015, X802_10410; adenylate kinase: X802_09620.
4) ADP <=> ATP. ATP + NDP <=> ADP + Nucleoside triphosphate (R00331, EC 2.7.4.6). Catalysed by nucleoside-diphosphate kinase: X802_02110.

[Polyamine biosynthesis, arginine => agmatine => putrescine => spermidine (module M00133, complete in this genome)]
1) L-Arginine <=> Agmatine. L-Arginine <=> Agmatine + CO2 (R00566, EC 4.1.1.19). Catalysed by arginine decarboxylase: X802_07360.
2) Agmatine <=> Putrescine. Agmatine + H2O <=> Putrescine + Urea (R01157, EC 3.5.3.11). Catalysed by agmatinase: X802_01310, X802_06105.
3) New starting compound: S-Adenosyl-L-methionine <=> S-Adenosylmethioninamine. S-Adenosyl-L-methionine + H+ <=> S-Adenosylmethioninamine + CO2 (R00178, EC 4.1.1.50). Catalysed by S-adenosylmethionine decarboxylase: X802_03840.
4) S-Adenosylmethioninamine + Putrescine <=> Spermidine. S-Adenosylmethioninamine + Putrescine <=> 5'-Methylthioadenosine + Spermidine (R01920, EC 2.5.1.16). Catalysed by spermidine synthase: X802_07350.

[UDP-GlcNAc biosynthesis, prokaryotes, Fru-6P => UDP-GlcNAc (module M00909, complete in this genome)]
1) D-Fructose 6-phosphate <=> D-Glucosamine 6-phosphate. L-Glutamine + D-Fructose 6-phosphate <=> L-Glutamate + D-Glucosamine 6-phosphate (R00768, EC 2.6.1.16). Catalysed by glutamine---fructose-6-phosphate transaminase (isomerizing): X802_05755, X802_10385.
2) D-Glucosamine 6-phosphate <=> alpha-D-Glucosamine 1-phosphate. alpha-D-Glucosamine 1-phosphate <=> D-Glucosamine 6-phosphate (R02060, EC 5.4.2.10). Catalysed by phosphoglucosamine mutase: glmM (X802_05100).
3) alpha-D-Glucosamine 1-phosphate <=> N-Acetyl-alpha-D-glucosamine 1-phosphate. Acetyl-CoA + alpha-D-Glucosamine 1-phosphate <=> CoA + N-Acetyl-alpha-D-glucosamine 1-phosphate (R05332, EC 2.3.1.157). Catalysed by UDP-N-acetylglucosamine diphosphorylase / glucose-1-phosphate thymidylyltransferase / UDP-N-acetylgalactosamine diphosphorylase / glucosamine-1-phosphate N-acetyltransferase / galactosamine-1-phosphate N-acetyltransferase: X802_07040.
4) N-Acetyl-alpha-D-glucosamine 1-phosphate <=> UDP-N-acetyl-alpha-D-glucosamine. UTP + N-Acetyl-alpha-D-glucosamine 1-phosphate <=> Diphosphate + UDP-N-acetyl-alpha-D-glucosamine (R00416, EC 2.7.7.23). Catalysed by UDP-N-acetylglucosamine diphosphorylase / glucose-1-phosphate thymidylyltransferase / UDP-N-acetylgalactosamine diphosphorylase / glucosamine-1-phosphate N-acetyltransferase / galactosamine-1-phosphate N-acetyltransferase: X802_07040.

[Serine biosynthesis, glycerate-3P => serine (module M00020, complete in this genome)]
1) 3-Phospho-D-glycerate <=> 3-Phosphonooxypyruvate. 3-Phospho-D-glycerate + NAD+ <=> 3-Phosphonooxypyruvate + NADH + H+ (R01513, EC 1.1.1.95). Catalysed by D-3-phosphoglycerate dehydrogenase / 2-oxoglutarate reductase: X802_05420.
2) 3-Phosphonooxypyruvate <=> O-Phospho-L-serine. O-Phospho-L-serine + 2-Oxoglutarate <=> 3-Phosphonooxypyruvate + L-Glutamate (R04173, EC 2.6.1.52). Catalysed by phosphoserine transaminase: X802_03190.
3) O-Phospho-L-serine <=> L-Serine. O-Phospho-L-serine + H2O <=> L-Serine + Orthophosphate (R00582, EC 3.1.3.3). Catalysed by phosphoserine phosphatase: X802_09320.

[C10-C20 isoprenoid biosynthesis, bacteria (module M00364, complete in this genome)]
1) Dimethylallyl diphosphate + Isopentenyl diphosphate <=> Geranyl diphosphate. Dimethylallyl diphosphate + Isopentenyl diphosphate <=> Diphosphate + Geranyl diphosphate (R01658, EC 2.5.1.1). Catalysed by geranylgeranyl diphosphate synthase, type I: X802_02510.
2) Geranyl diphosphate + Isopentenyl diphosphate <=> trans,trans-Farnesyl diphosphate. Geranyl diphosphate + Isopentenyl diphosphate <=> Diphosphate + trans,trans-Farnesyl diphosphate (R02003, EC 2.5.1.10). Catalysed by geranylgeranyl diphosphate synthase, type I: X802_02510.
3) trans,trans-Farnesyl diphosphate + Isopentenyl diphosphate <=> Geranylgeranyl diphosphate. trans,trans-Farnesyl diphosphate + Isopentenyl diphosphate <=> Diphosphate + Geranylgeranyl diphosphate (R02061, EC 2.5.1.29). Catalysed by geranylgeranyl diphosphate synthase, type I: X802_02510.

[Pentose phosphate pathway, archaea, fructose-6P => ribose-5P (module M00580, complete in this genome)]
1) D-Fructose 6-phosphate <=> D-arabino-Hex-3-ulose 6-phosphate. D-arabino-Hex-3-ulose 6-phosphate <=> D-Fructose 6-phosphate (R05339, EC 5.3.1.27). Catalysed by 3-hexulose-6-phosphate synthase / 6-phospho-3-hexuloisomerase: X802_02210.
2) D-arabino-Hex-3-ulose 6-phosphate <=> D-Ribulose 5-phosphate. D-Ribulose 5-phosphate + Formaldehyde <=> D-arabino-Hex-3-ulose 6-phosphate (R05338, EC 4.1.2.43). Catalysed by 3-hexulose-6-phosphate synthase / 6-phospho-3-hexuloisomerase: X802_02210.
3) D-Ribulose 5-phosphate <=> D-Ribose 5-phosphate. D-Ribose 5-phosphate <=> D-Ribulose 5-phosphate (R01056, EC 5.3.1.6). Catalysed by ribose 5-phosphate isomerase A: X802_02290.

[GDP-Man biosynthesis, Fru-6P => GDP-Man (module M01000, complete in this genome)]
1) D-Fructose 6-phosphate <=> D-Mannose 6-phosphate. D-Mannose 6-phosphate <=> D-Fructose 6-phosphate (R00772, EC 5.3.1.8). Catalysed by mannose-1-phosphate guanylyltransferase / mannose-6-phosphate isomerase: cpsB (X802_07905).
2) D-Mannose 6-phosphate <=> D-Mannose 1-phosphate (R01818, EC 5.4.2.8). Catalysed by phosphomannomutase / phosphoglucomutase: X802_07900.
3) D-Mannose 1-phosphate <=> GDP-mannose. GTP + D-Mannose 1-phosphate <=> Diphosphate + GDP-mannose (R00885, EC 2.7.7.13). Catalysed by mannose-1-phosphate guanylyltransferase: X802_08835; mannose-1-phosphate guanylyltransferase / mannose-6-phosphate isomerase: cpsB.

[De novo purine biosynthesis, PRPP + glutamine => IMP (module M00048, partly present)]
1) 5-Phospho-alpha-D-ribose 1-diphosphate + L-Glutamine <=> 5-Phosphoribosylamine. 5-Phosphoribosylamine + Diphosphate + L-Glutamate <=> L-Glutamine + 5-Phospho-alpha-D-ribose 1-diphosphate + H2O (R01072, EC 2.4.2.14). Catalysed by amidophosphoribosyltransferase: X802_07080.
2) 5-Phosphoribosylamine <=> 5'-Phosphoribosylglycinamide. ATP + 5-Phosphoribosylamine + Glycine <=> ADP + Orthophosphate + 5'-Phosphoribosylglycinamide (R04144, EC 6.3.4.13). Catalysed by phosphoribosylamine---glycine ligase: X802_06615.
3) 5'-Phosphoribosylglycinamide <=> 5'-Phosphoribosyl-N-formylglycinamide. Formate + ATP + 5'-Phosphoribosylglycinamide <=> ADP + Orthophosphate + 5'-Phosphoribosyl-N-formylglycinamide (R06974, EC 6.3.1.21). Catalysed by phosphoribosylglycinamide formyltransferase 2: X802_07060.
4) 5'-Phosphoribosyl-N-formylglycinamide <=> 2-(Formamido)-N1-(5'-phosphoribosyl)acetamidine. ATP + 5'-Phosphoribosyl-N-formylglycinamide + L-Glutamine + H2O <=> ADP + Orthophosphate + 2-(Formamido)-N1-(5'-phosphoribosyl)acetamidine + L-Glutamate (R04463, EC 6.3.5.3). Catalysed by phosphoribosylformylglycinamidine synthase subunit PurS: X802_06595; phosphoribosylformylglycinamidine synthase subunit PurQ / glutaminase: X802_06590; phosphoribosylformylglycinamidine synthase subunit PurL: X802_06585.
5) 2-(Formamido)-N1-(5'-phosphoribosyl)acetamidine <=> Aminoimidazole ribotide. ATP + 2-(Formamido)-N1-(5'-phosphoribosyl)acetamidine <=> ADP + Orthophosphate + Aminoimidazole ribotide (R04208, EC 6.3.3.1). Catalysed by phosphoribosylformylglycinamidine cyclo-ligase: X802_07065.
6) Aminoimidazole ribotide <=> 5-Carboxyamino-1-(5-phospho-D-ribosyl)imidazole. Reaction R07404. No gene is listed for this step.
7) 5-Carboxyamino-1-(5-phospho-D-ribosyl)imidazole <=> 1-(5-Phospho-D-ribosyl)-5-amino-4-imidazolecarboxylate (R07405, EC 5.4.99.18). Catalysed by 5-(carboxyamino)imidazole ribonucleotide mutase: X802_06630.
8) 1-(5-Phospho-D-ribosyl)-5-amino-4-imidazolecarboxylate <=> 1-(5'-Phosphoribosyl)-5-amino-4-(N-succinocarboxamide)-imidazole. ATP + 1-(5-Phospho-D-ribosyl)-5-amino-4-imidazolecarboxylate + L-Aspartate <=> ADP + Orthophosphate + 1-(5'-Phosphoribosyl)-5-amino-4-(N-succinocarboxamide)-imidazole (R04591, EC 6.3.2.6). Catalysed by phosphoribosylaminoimidazole-succinocarboxamide synthase: X802_07075, X802_10040.
9) 1-(5'-Phosphoribosyl)-5-amino-4-(N-succinocarboxamide)-imidazole <=> 1-(5'-Phosphoribosyl)-5-amino-4-imidazolecarboxamide. 1-(5'-Phosphoribosyl)-5-amino-4-(N-succinocarboxamide)-imidazole <=> Fumarate + 1-(5'-Phosphoribosyl)-5-amino-4-imidazolecarboxamide (R04559, EC 4.3.2.2). Catalysed by adenylosuccinate lyase: X802_00580.
10) 1-(5'-Phosphoribosyl)-5-amino-4-imidazolecarboxamide <=> 1-(5'-Phosphoribosyl)-5-formamido-4-imidazolecarboxamide. Formate + ATP + 1-(5'-Phosphoribosyl)-5-amino-4-imidazolecarboxamide <=> ADP + Orthophosphate + 1-(5'-Phosphoribosyl)-5-formamido-4-imidazolecarboxamide (R06975, EC 6.3.4.23). Catalysed by 5-formaminoimidazole-4-carboxamide-1-(beta)-D-ribofuranosyl 5'-monophosphate synthetase: X802_06580, X802_06610, X802_10035.
11) 1-(5'-Phosphoribosyl)-5-formamido-4-imidazolecarboxamide <=> IMP. IMP + H2O <=> 1-(5'-Phosphoribosyl)-5-formamido-4-imidazolecarboxamide (R01127, EC 3.5.4.10). Catalysed by IMP cyclohydrolase: X802_10030.

[Deoxyribonucleotide biosynthesis, ADP/GDP/CDP/UDP => dATP/dGTP/dCTP/dUTP (module M00053, partly present)]
1) ADP <=> dADP. dADP + Thioredoxin disulfide + H2O <=> Thioredoxin + ADP (R02017, EC 1.17.4.1). Catalysed by ribonucleoside-diphosphate reductase alpha chain: X802_06045.
2) dADP <=> dATP. ATP + dADP <=> ADP + dATP (R01137, EC 2.7.4.6). Catalysed by nucleoside-diphosphate kinase: X802_02110.
3) New starting compound: GDP <=> dGDP. dGDP + Thioredoxin disulfide + H2O <=> GDP + Thioredoxin (R02019, EC 1.17.4.1). Catalysed by ribonucleoside-diphosphate reductase alpha chain: X802_06045.
4) dGDP <=> dGTP. ATP + dGDP <=> ADP + dGTP (R01857, EC 2.7.4.6). Catalysed by nucleoside-diphosphate kinase: X802_02110.
5) New starting compound: CDP <=> dCDP. dCDP + Thioredoxin disulfide + H2O <=> Thioredoxin + CDP (R02024, EC 1.17.4.1). Catalysed by ribonucleoside-diphosphate reductase alpha chain: X802_06045.
6) dCDP <=> dCTP. ATP + dCDP <=> ADP + dCTP (R02326, EC 2.7.4.6). Catalysed by nucleoside-diphosphate kinase: X802_02110.
7) New starting compound: UDP <=> dUDP. dUDP + Thioredoxin disulfide + H2O <=> Thioredoxin + UDP (R02018, EC 1.17.4.1). Catalysed by ribonucleoside-diphosphate reductase alpha chain: X802_06045.
8) dUDP <=> dUTP. ATP + dUDP <=> ADP + dUTP (R02331, EC 2.7.4.6). Catalysed by nucleoside-diphosphate kinase: X802_02110.

[Riboflavin biosynthesis, plants and bacteria, GTP => riboflavin/FMN/FAD (module M00125, partly present)]
1) GTP <=> 2,5-Diamino-6-(5-phospho-D-ribosylamino)pyrimidin-4(3H)-one. GTP + 4 H2O <=> Formate + 2,5-Diamino-6-(5-phospho-D-ribosylamino)pyrimidin-4(3H)-one + 2 Orthophosphate (R00425, EC 3.5.4.25). Catalysed by 3,4-dihydroxy 2-butanone 4-phosphate synthase / GTP cyclohydrolase II: X802_10010.
2) 2,5-Diamino-6-(5-phospho-D-ribosylamino)pyrimidin-4(3H)-one <=> 5-Amino-6-(5'-phosphoribosylamino)uracil. 2,5-Diamino-6-(5-phospho-D-ribosylamino)pyrimidin-4(3H)-one + H2O <=> 5-Amino-6-(5'-phosphoribosylamino)uracil + Ammonia (R03459, EC 3.5.4.26). Catalysed by diaminohydroxyphosphoribosylaminopyrimidine deaminase / 5-amino-6-(5-phosphoribosylamino)uracil reductase: X802_10000.
3) 5-Amino-6-(5'-phosphoribosylamino)uracil <=> 5-Amino-6-(5'-phospho-D-ribitylamino)uracil. 5-Amino-6-(5'-phospho-D-ribitylamino)uracil + NADP+ <=> 5-Amino-6-(5'-phosphoribosylamino)uracil + NADPH + H+ (R03458, EC 1.1.1.193). Catalysed by diaminohydroxyphosphoribosylaminopyrimidine deaminase / 5-amino-6-(5-phosphoribosylamino)uracil reductase: X802_10000.
4) 5-Amino-6-(5'-phospho-D-ribitylamino)uracil <=> 5-Amino-6-(1-D-ribitylamino)uracil. Reaction R07280. No gene is listed for this step.
5) New starting compound: D-Ribulose 5-phosphate <=> L-3,4-Dihydroxybutan-2-one 4-phosphate. D-Ribulose 5-phosphate <=> L-3,4-Dihydroxybutan-2-one 4-phosphate + Formate (R07281, EC 4.1.99.12). Catalysed by 3,4-dihydroxy 2-butanone 4-phosphate synthase / GTP cyclohydrolase II: X802_10010.
6) 5-Amino-6-(1-D-ribitylamino)uracil + L-3,4-Dihydroxybutan-2-one 4-phosphate <=> 6,7-Dimethyl-8-(D-ribityl)lumazine. 5-Amino-6-(1-D-ribitylamino)uracil + L-3,4-Dihydroxybutan-2-one 4-phosphate <=> 6,7-Dimethyl-8-(D-ribityl)lumazine + 2 H2O + Orthophosphate (R04457, EC 2.5.1.78). Catalysed by 6,7-dimethyl-8-ribityllumazine synthase: ribH (X802_10015).
7) 6,7-Dimethyl-8-(D-ribityl)lumazine <=> Riboflavin. 2 6,7-Dimethyl-8-(D-ribityl)lumazine <=> Riboflavin + 5-Amino-6-(1-D-ribitylamino)uracil (R00066, EC 2.5.1.9). Catalysed by riboflavin synthase: X802_10005.
8) Riboflavin <=> FMN. Reaction R00549. No gene is listed for this step.
9) FMN <=> FAD. ATP + FMN <=> Diphosphate + FAD (R00161, EC 2.7.7.2). Catalysed by FAD synthetase: X802_01965.

[Cobalamin biosynthesis, cobyrinate a,c-diamide => cobalamin (module M00122, partly present)]
1) Cob(II)yrinate a,c diamide <=> Adenosyl cobyrinate a,c diamide. 2 ATP + 2 Cob(II)yrinate a,c diamide + [Reduced NADPH---hemoprotein reductase] <=> 2 Triphosphate + 2 Adenosyl cobyrinate a,c diamide + [Oxidized NADPH---hemoprotein reductase] (R12184, EC 2.5.1.17). Catalysed by cob(I)alamin adenosyltransferase: X802_10535; cob(I)alamin adenosyltransferase: X802_04410.
2) Adenosyl cobyrinate a,c diamide <=> Adenosyl cobyrinate hexaamide. Adenosyl cobyrinate a,c diamide + 4 L-Glutamine + 4 ATP + 4 H2O <=> Adenosyl cobyrinate hexaamide + 4 L-Glutamate + 4 Orthophosphate + 4 ADP (R05225, EC 6.3.5.10). Catalysed by adenosylcobyric acid synthase: X802_07795.
3) Adenosyl cobyrinate hexaamide <=> Adenosyl cobinamide. ATP + Adenosyl cobyrinate hexaamide + (R)-1-Aminopropan-2-ol <=> ADP + Orthophosphate + Adenosyl cobinamide (R07302, EC 6.3.1.10). Catalysed by adenosylcobinamide-phosphate synthase: X802_07605.
4) Adenosyl cobinamide <=> Adenosyl cobinamide phosphate. Reaction R05221 or R06558. No gene is listed for this step.
  Alternative to steps 3-4: Adenosyl cobyrinate hexaamide <=> Adenosyl cobinamide phosphate. Adenosyl cobyrinate hexaamide + D-1-Aminopropan-2-ol O-phosphate + ATP <=> Adenosyl cobinamide phosphate + ADP + Orthophosphate (R06529, EC 6.3.1.10). Catalysed by adenosylcobinamide-phosphate synthase: X802_07605.
5) Adenosyl cobinamide phosphate <=> Adenosine-GDP-cobinamide. Adenosyl cobinamide phosphate + GTP <=> Adenosine-GDP-cobinamide + Diphosphate (R05222, EC 2.7.7.62). Catalysed by adenosylcobinamide-phosphate guanylyltransferase: X802_07640.
6) New starting compound: Dimethylbenzimidazole <=> N1-(5-Phospho-alpha-D-ribosyl)-5,6-dimethylbenzimidazole. Reaction R04148. No gene is listed for this step.
7) N1-(5-Phospho-alpha-D-ribosyl)-5,6-dimethylbenzimidazole <=> alpha-Ribazole. Reaction R04594. No gene is listed for this step.
